Pathway: Nucleotide metabolism - Pseudomonas pergaminensis
KEGG pathway ppeg01232
Organism: Pseudomonas pergaminensis (Prokaryotes > Bacteria > other Gammaproteobacteria > Pseudomonas)
The steps and any description are KEGG's general ones. This genome's genes are matched to them by orthology.
Only part of this genome's gene assignments is listed here.
Class: Pathway map

[Deoxyribonucleotide biosynthesis, ADP/GDP/CDP/UDP => dATP/dGTP/dCTP/dUTP (module M00053, complete in this genome)]
(1) ADP => dADP. dADP + Thioredoxin disulfide + H2O <=> Thioredoxin + ADP (R02017, EC 1.17.4.1). Catalysed by ribonucleoside-diphosphate reductase alpha chain: KUA23_23010; ribonucleoside-diphosphate reductase beta chain: KUA23_13075, KUA23_23330.
(2) dADP <=> dATP. ATP + dADP <=> ADP + dATP (R01137, EC 2.7.4.6). Catalysed by nucleoside-diphosphate kinase: ndk (KUA23_24825).
(3) New starting compound: GDP => dGDP. dGDP + Thioredoxin disulfide + H2O <=> GDP + Thioredoxin (R02019, EC 1.17.4.1). Catalysed by ribonucleoside-diphosphate reductase alpha chain: KUA23_23010; ribonucleoside-diphosphate reductase beta chain: KUA23_13075, KUA23_23330.
(4) dGDP <=> dGTP. ATP + dGDP <=> ADP + dGTP (R01857, EC 2.7.4.6). Catalysed by nucleoside-diphosphate kinase: ndk.
(5) New starting compound: CDP => dCDP. dCDP + Thioredoxin disulfide + H2O <=> Thioredoxin + CDP (R02024, EC 1.17.4.1). Catalysed by ribonucleoside-diphosphate reductase alpha chain: KUA23_23010; ribonucleoside-diphosphate reductase beta chain: KUA23_13075, KUA23_23330.
(6) dCDP <=> dCTP. ATP + dCDP <=> ADP + dCTP (R02326, EC 2.7.4.6). Catalysed by nucleoside-diphosphate kinase: ndk.
(7) New starting compound: UDP <=> dUDP. dUDP + Thioredoxin disulfide + H2O <=> Thioredoxin + UDP (R02018, EC 1.17.4.1). Catalysed by ribonucleoside-diphosphate reductase alpha chain: KUA23_23010; ribonucleoside-diphosphate reductase beta chain: KUA23_13075, KUA23_23330.
(8) dUDP <=> dUTP. ATP + dUDP <=> ADP + dUTP (R02331, EC 2.7.4.6). Catalysed by nucleoside-diphosphate kinase: ndk.

[Guanine ribonucleotide biosynthesis, IMP => GDP,GTP (module M00050, complete in this genome)]
(1) IMP => Xanthosine 5'-phosphate. IMP + NAD+ + H2O <=> Xanthosine 5'-phosphate + NADH + H+ (R01130, EC 1.1.1.205). Catalysed by IMP dehydrogenase: guaB (KUA23_24735).
(2) Xanthosine 5'-phosphate => GMP. ATP + Xanthosine 5'-phosphate + Ammonia <=> AMP + Diphosphate + GMP (R01230, EC 6.3.5.2). Catalysed by GMP synthase (glutamine-hydrolysing): guaA (KUA23_24730). Alternatively: ATP + Xanthosine 5'-phosphate + L-Glutamine + H2O <=> AMP + Diphosphate + GMP + L-Glutamate (R01231, EC 6.3.5.2). Catalysed by GMP synthase (glutamine-hydrolysing): guaA.
(3) GMP <=> GDP. ATP + GMP <=> ADP + GDP (R00332, EC 2.7.4.8). Catalysed by guanylate kinase: gmk (KUA23_29320).
(4) GDP <=> GTP. ATP + GDP <=> ADP + GTP (R00330, EC 2.7.4.6). Catalysed by nucleoside-diphosphate kinase: ndk.

[Pyrimidine deoxyribonucleotide biosynthesis, UDP => dTTP (module M00938, complete in this genome)]
(1) UDP <=> dUDP. Reaction R02018 (KUA23_23010, KUA23_13075, KUA23_23330), as in step 7 of module M00053.
(2) dUDP <=> dUTP. Reaction R02331 (ndk), as in step 8 of module M00053.
(3) dUTP => dUMP. dUTP + H2O <=> dUMP + Diphosphate (R02100, EC 3.6.1.23). Catalysed by dUTP diphosphatase: dut (KUA23_29280).
(4) dUMP => dTMP. Reaction R02101 or R06613.
(5) dTMP => dTDP. ATP + dTMP <=> ADP + dTDP (R02094, EC 2.7.4.9). Catalysed by dTMP kinase: tmk (KUA23_22885).
(6) dTDP <=> dTTP. ATP + dTDP <=> ADP + dTTP (R02093, EC 2.7.4.6). Catalysed by nucleoside-diphosphate kinase: ndk.

[Adenine ribonucleotide degradation, AMP => Urate (module M00958, complete in this genome)]
(1) AMP => IMP. Reaction R00181.
(2) IMP => Inosine. IMP + H2O <=> Inosine + Orthophosphate (R01126, EC 3.1.3.5, 3.1.3.-). Catalysed by 5'-nucleotidase: KUA23_08890; 5'/3'-nucleotidase: surE (KUA23_06570); GMP/IMP 5'-nucleotidase: yrfG (KUA23_01350).
(3) From the substrate of step 1: AMP => Adenosine. AMP + H2O <=> Adenosine + Orthophosphate (R00183, EC 3.1.3.5). Catalysed by 5'-nucleotidase: KUA23_08890; 5'/3'-nucleotidase: surE.
(4) Adenosine => Inosine. Adenosine + H2O <=> Inosine + Ammonia (R01560, EC 3.5.4.4). Catalysed by purine-nucleoside/S-methyl-5'-thioadenosine phosphorylase / adenosine deaminase: pgeF (KUA23_03720), pgeF (KUA23_04125).
(5) Inosine <=> Hypoxanthine. Inosine + Orthophosphate <=> Hypoxanthine + alpha-D-Ribose 1-phosphate (R01863, EC 2.4.2.1). Catalysed by purine-nucleoside/S-methyl-5'-thioadenosine phosphorylase / adenosine deaminase: pgeF; purine/pyrimidine-nucleoside phosphorylase: KUA23_21430.
(6) Hypoxanthine => Xanthine. Hypoxanthine + NAD+ + H2O <=> Xanthine + NADH + H+ (R01768, EC 1.17.1.4). Catalysed by xanthine dehydrogenase YagR molybdenum-binding subunit: KUA23_26060; xanthine dehydrogenase YagS FAD-binding subunit: KUA23_26065; xanthine dehydrogenase small subunit: xdhA (KUA23_22375); xanthine dehydrogenase large subunit: xdhB (KUA23_22380); xanthine dehydrogenase YagT iron-sulfur-binding subunit: KUA23_26070.
(7) Xanthine => Urate. Xanthine + NAD+ + H2O <=> Urate + NADH + H+ (R02103, EC 1.17.1.4). Catalysed by xanthine dehydrogenase YagR molybdenum-binding subunit: KUA23_26060; xanthine dehydrogenase YagS FAD-binding subunit: KUA23_26065; xanthine dehydrogenase small subunit: xdhA; xanthine dehydrogenase large subunit: xdhB; xanthine dehydrogenase YagT iron-sulfur-binding subunit: KUA23_26070.

[Adenine ribonucleotide biosynthesis, IMP => ADP,ATP (module M00049, complete in this genome)]
(1) IMP => N6-(1,2-Dicarboxyethyl)-AMP. GTP + IMP + L-Aspartate <=> GDP + Orthophosphate + N6-(1,2-Dicarboxyethyl)-AMP (R01135, EC 6.3.4.4). Catalysed by adenylosuccinate synthase: KUA23_02680.
(2) N6-(1,2-Dicarboxyethyl)-AMP => AMP. N6-(1,2-Dicarboxyethyl)-AMP <=> Fumarate + AMP (R01083, EC 4.3.2.2). Catalysed by adenylosuccinate lyase: purB (KUA23_17995).
(3) AMP <=> ADP. ATP + AMP <=> 2 ADP (R00127, EC 2.7.4.3). Catalysed by adenylate kinase: adk (KUA23_06280).
(4) ADP <=> ATP. ATP + NDP <=> ADP + Nucleoside triphosphate (R00331, EC 2.7.4.6). Catalysed by nucleoside-diphosphate kinase: ndk.

[Guanine ribonucleotide degradation, GMP => Urate (module M00959, complete in this genome)]
(1) GMP => Guanosine. GMP + H2O <=> Guanosine + Orthophosphate (R01227, EC 3.1.3.5, 3.1.3.-). Catalysed by 5'-nucleotidase: KUA23_08890; 5'/3'-nucleotidase: surE; GMP/IMP 5'-nucleotidase: yrfG.
(2) Guanosine <=> Guanine. Guanosine + Orthophosphate <=> Guanine + alpha-D-Ribose 1-phosphate (R02147, EC 2.4.2.1). Catalysed by purine-nucleoside/S-methyl-5'-thioadenosine phosphorylase / adenosine deaminase: pgeF; purine/pyrimidine-nucleoside phosphorylase: KUA23_21430.
(3) Guanine => Xanthine. Guanine + H2O <=> Xanthine + Ammonia (R01676, EC 3.5.4.3). Catalysed by guanine deaminase: KUA23_01035, guaD (KUA23_22390).
(4) Xanthine => Urate. Reaction R02103 (KUA23_26060, KUA23_26065, xdhA, xdhB, KUA23_26070), as in step 7 of module M00958.

[Pyrimidine ribonucleotide biosynthesis, UMP => UDP/UTP,CDP/CTP (module M00052, partly present)]
(1) UMP <=> UDP. ATP + UMP <=> ADP + UDP (R00158, EC 2.7.4.22). Catalysed by uridylate kinase: pyrH (KUA23_06440).
(2) UDP <=> UTP. ATP + UDP <=> ADP + UTP (R00156, EC 2.7.4.6). Catalysed by nucleoside-diphosphate kinase: ndk.
(3) UTP => CTP. Reaction R00571 or R00573.
(4) CTP <=> CDP. ATP + CDP <=> ADP + CTP (R00570, EC 2.7.4.6). Catalysed by nucleoside-diphosphate kinase: ndk.

[Further reactions]
* AMP => Adenine. AMP + H2O <=> Adenine + D-Ribose 5-phosphate (R00182, EC 3.2.2.4). Catalysed by AMP nucleosidase: amn (KUA23_26280); pyrimidine/purine-5'-nucleotide nucleosidase: ppnN (KUA23_08380).
* Adenine <=> AMP. AMP + Diphosphate <=> Adenine + 5-Phospho-alpha-D-ribose 1-diphosphate (R00190, EC 2.4.2.7). Catalysed by adenine phosphoribosyltransferase: KUA23_22275.
* Adenine => Hypoxanthine. Adenine + H2O <=> Hypoxanthine + Ammonia (R01244, EC 3.5.4.2). Catalysed by adenine deaminase: KUA23_03475.
* Hypoxanthine => IMP. IMP + Diphosphate <=> Hypoxanthine + 5-Phospho-alpha-D-ribose 1-diphosphate (R01132, EC 2.4.2.8). Catalysed by hypoxanthine phosphoribosyltransferase: KUA23_04735.
* dGTP => Deoxyguanosine. dGTP + H2O <=> Deoxyguanosine + Triphosphate (R01856, EC 3.1.5.1). Catalysed by dGTPase: KUA23_09050.
* dGMP => Deoxyguanosine. dGMP + H2O <=> Deoxyguanosine + Orthophosphate (R01968, EC 3.1.3.5). Catalysed by 5'-nucleotidase: KUA23_08890; 5'/3'-nucleotidase: surE.
* Guanine => GMP. GMP + Diphosphate <=> Guanine + 5-Phospho-alpha-D-ribose 1-diphosphate (R01229, EC 2.4.2.22, 2.4.2.8). Catalysed by hypoxanthine phosphoribosyltransferase: KUA23_04735; xanthine phosphoribosyltransferase: KUA23_29175.
* dGMP <=> dGDP. ATP + dGMP <=> ADP + dGDP (R02090, EC 2.7.4.8). Catalysed by guanylate kinase: gmk.
* CMP => Cytosine. CMP + H2O <=> Cytosine + D-Ribose 5-phosphate (R00510, EC 3.2.2.10). Catalysed by pyrimidine/purine-5'-nucleotide nucleosidase: ppnN.
* Cytosine => Uracil. Cytosine + H2O <=> Uracil + Ammonia (R00974, EC 3.5.4.1). Catalysed by cytosine/creatinine deaminase: codA (KUA23_10375).
* Uracil => UMP. UMP + Diphosphate <=> Uracil + 5-Phospho-alpha-D-ribose 1-diphosphate (R00966, EC 2.4.2.9). Catalysed by uracil phosphoribosyltransferase: upp (KUA23_04730); pyrimidine operon attenuation protein / uracil phosphoribosyltransferase: pyrR (KUA23_28160).
* UMP => Uridine. UMP + H2O <=> Uridine + Orthophosphate (R00963, EC 3.1.3.5). Catalysed by 5'-nucleotidase: KUA23_08890; 5'/3'-nucleotidase: surE.
* UMP => Uracil. UMP + H2O <=> Uracil + D-Ribose 5-phosphate (R12955, EC 3.2.2.10). Catalysed by pyrimidine/purine-5'-nucleotide nucleosidase: ppnN.
* Uridine <=> Uracil. Uridine + Orthophosphate <=> Uracil + alpha-D-Ribose 1-phosphate (R01876, EC 2.4.2.2). Catalysed by purine/pyrimidine-nucleoside phosphorylase: KUA23_21430.
* CMP => Cytidine. CMP + H2O <=> Cytidine + Orthophosphate (R00511, EC 3.1.3.5). Catalysed by 5'-nucleotidase: KUA23_08890; 5'/3'-nucleotidase: surE.
* CMP <=> CDP. ATP + CMP <=> ADP + CDP (R00512, EC 2.7.4.25). Catalysed by CMP/dCMP kinase: cmk (KUA23_08520).
* Cytidine <=> Cytosine. Cytidine + Orthophosphate <=> Cytosine + alpha-D-Ribose 1-phosphate (R02296, EC 2.4.2.2). Catalysed by purine/pyrimidine-nucleoside phosphorylase: KUA23_21430.
* dUMP => dUDP. ATP + dUMP <=> ADP + dUDP (R02098, EC 2.7.4.9). Catalysed by dTMP kinase: tmk.
* dUMP => Deoxyuridine. dUMP + H2O <=> Deoxyuridine + Orthophosphate (R02102, EC 3.1.3.5). Catalysed by 5'-nucleotidase: KUA23_08890; 5'/3'-nucleotidase: surE.
* dCMP => Deoxycytidine. dCMP + H2O <=> Deoxycytidine + Orthophosphate (R01664, EC 3.1.3.5). Catalysed by 5'-nucleotidase: KUA23_08890; 5'/3'-nucleotidase: surE.
* dCMP <=> dCDP. ATP + dCMP <=> ADP + dCDP (R01665, EC 2.7.4.25). Catalysed by CMP/dCMP kinase: cmk.
* dCTP => dUTP. dCTP + H2O <=> dUTP + Ammonia (R02325, EC 3.5.4.13). Catalysed by dCTP deaminase: dcd (KUA23_06595).
* dTMP => Thymidine. dTMP + H2O <=> Thymidine + Orthophosphate (R01569, EC 3.1.3.5). Catalysed by 5'-nucleotidase: KUA23_08890; 5'/3'-nucleotidase: surE.
* dTMP => Thymine. dTMP + H2O <=> Thymine + 2-Deoxy-D-ribose 1-phosphate (R12956, EC 3.2.2.10). Catalysed by pyrimidine/purine-5'-nucleotide nucleosidase: ppnN.
* Thymidine <=> Thymine. Thymidine + Orthophosphate <=> Thymine + 2-Deoxy-D-ribose 1-phosphate (R01570, EC 2.4.2.2). Catalysed by purine/pyrimidine-nucleoside phosphorylase: KUA23_21430.
* dTTP => dTMP. dTTP + H2O <=> dTMP + Diphosphate (R11323, EC 3.6.1.9). Catalysed by nucleoside triphosphate diphosphatase: mazG (KUA23_21955).
* Inosine => Hypoxanthine. Inosine + H2O <=> Hypoxanthine + D-Ribose (R01770, EC 3.2.2.1). Catalysed by purine nucleosidase: KUA23_13440.
* Adenosine => Adenine. Adenosine + H2O <=> Adenine + D-Ribose (R01245, EC 3.2.2.1). Catalysed by purine nucleosidase: KUA23_13440.
* Adenosine <=> Adenine. Adenosine + Orthophosphate <=> Adenine + alpha-D-Ribose 1-phosphate (R01561, EC 2.4.2.1). Catalysed by purine-nucleoside/S-methyl-5'-thioadenosine phosphorylase / adenosine deaminase: pgeF; purine/pyrimidine-nucleoside phosphorylase: KUA23_21430.
* Xanthine => Xanthosine 5'-phosphate. Xanthosine 5'-phosphate + Diphosphate <=> Xanthine + 5-Phospho-alpha-D-ribose 1-diphosphate (R02142, EC 2.4.2.22, 2.4.2.8). Catalysed by hypoxanthine phosphoribosyltransferase: KUA23_04735; xanthine phosphoribosyltransferase: KUA23_29175.
* Xanthosine 5'-phosphate => Xanthosine. Xanthosine 5'-phosphate + H2O <=> Xanthosine + Orthophosphate (R02719, EC 3.1.3.5). Catalysed by 5'-nucleotidase: KUA23_08890; 5'/3'-nucleotidase: surE.
* Xanthosine => Xanthine. Xanthosine + H2O <=> Xanthine + D-Ribose (R02143, EC 3.2.2.1). Catalysed by purine nucleosidase: KUA23_13440.
* Xanthosine <=> Xanthine. Xanthosine + Orthophosphate <=> Xanthine + alpha-D-Ribose 1-phosphate (R02297, EC 2.4.2.1). Catalysed by purine/pyrimidine-nucleoside phosphorylase: KUA23_21430.
* ATP => AMP. ATP + H2O <=> AMP + Diphosphate (R00087, EC 3.6.1.9). Catalysed by nucleoside triphosphate diphosphatase: mazG.
* GTP => GMP. GTP + H2O <=> GMP + Diphosphate (R00426, EC 3.6.1.9). Catalysed by nucleoside triphosphate diphosphatase: mazG.
* UTP => UMP. UTP + H2O <=> UMP + Diphosphate (R00662, EC 3.6.1.9). Catalysed by nucleoside triphosphate diphosphatase: mazG.
* CTP => CMP. CTP + H2O <=> CMP + Diphosphate (R00515, EC 3.6.1.9). Catalysed by nucleoside triphosphate diphosphatase: mazG.
* Guanosine => Guanine. Guanosine + H2O <=> Guanine + D-Ribose (R01677, EC 3.2.2.1). Catalysed by purine nucleosidase: KUA23_13440.
* XTP => Xanthosine 5'-phosphate. XTP + H2O <=> Xanthosine 5'-phosphate + Diphosphate (R02720, EC 3.6.1.66). Catalysed by XTP/dITP diphosphohydrolase: rdgB (KUA23_28220).
* dIDP <=> dITP. ATP + dIDP <=> ADP + dITP (R03530, EC 2.7.4.6). Catalysed by nucleoside-diphosphate kinase: ndk.
* dITP => 2'-Deoxyinosine 5'-phosphate. dITP + H2O <=> 2'-Deoxyinosine 5'-phosphate + Diphosphate (R03531, EC 3.6.1.66). Catalysed by XTP/dITP diphosphohydrolase: rdgB.
* 2'-Deoxyinosine 5'-phosphate => Deoxyinosine. 2'-Deoxyinosine 5'-phosphate + H2O <=> Deoxyinosine + Orthophosphate (R12958, EC 3.1.3.5). Catalysed by 5'-nucleotidase: KUA23_08890; 5'/3'-nucleotidase: surE.
* IDP <=> ITP. ATP + IDP <=> ADP + ITP (R00722, EC 2.7.4.6). Catalysed by nucleoside-diphosphate kinase: ndk.
* dAMP <=> dADP. ATP + dAMP <=> ADP + dADP (R01547, EC 2.7.4.3). Catalysed by adenylate kinase: adk.
* dAMP => Deoxyadenosine. dAMP + H2O <=> Deoxyadenosine + Orthophosphate (R02088, EC 3.1.3.5). Catalysed by 5'-nucleotidase: KUA23_08890; 5'/3'-nucleotidase: surE.

[Modules complete in this genome]
* Adenine ribonucleotide biosynthesis, IMP => ADP,ATP (M00049)
* Guanine ribonucleotide biosynthesis, IMP => GDP,GTP (M00050)
* Deoxyribonucleotide biosynthesis, ADP/GDP/CDP/UDP => dATP/dGTP/dCTP/dUTP (M00053)
* Pyrimidine deoxyribonucleotide biosynthesis, UDP => dTTP (M00938)
* Guanine ribonucleotide degradation, GMP => Urate (M00959)
* Adenine ribonucleotide degradation, AMP => Urate (M00958)
